Histidine metabolism in Escherichia coli (genome 562.29093)
Subsystem of BiGGr 562_29093, a genome-scale metabolic model of Escherichia coli (genome 562.29093). It holds 8 reactions and 9 genes.
The model file names no subsystems; reactions are grouped by the subsystem or pathway that their identifiers have in BiGG, VMH, KEGG or MetaCyc, so a group may be only a fragment of its pathway.

1. histidinol dehydrogenase, EC 1.1.1.23
   water + L-histidinol(1+) + 2 NAD(1-) => 3 hydron + L-histidine zwitterion + 2 NADH(2-)  (cytosol)
   Genes: ALAOHMFO_05200
   Rhea 20641

2. phosphoribosylpyrophosphate synthetase, EC 2.7.6.1
   ATP(4-) + D-ribofuranose 5-phosphate(2-) <=> adenosine 5'-monophosphate(2-) + hydron + 5-O-phosphonato-alpha-D-ribofuranosyl diphosphate(5-)  (cytosol)
   Genes: ALAOHMFO_00666
   Rhea 15609

3. ATP phosphoribosyltransferase, EC 2.4.2.17
   ATP(4-) + 5-O-phosphonato-alpha-D-ribofuranosyl diphosphate(5-) => diphosphate(3-) + 1-(5-phospho-beta-D-ribosyl)-ATP(6-)  (cytosol)
   Genes: ALAOHMFO_05201
   Rhea 18473

4. phosphoribosyl-ATP pyrophosphatase, EC 3.6.1.31
   water + 1-(5-phospho-beta-D-ribosyl)-ATP(6-) => hydron + diphosphate(3-) + 1-(5-phosphonato-beta-D-ribosyl)-5'-AMP(4-)  (cytosol)
   Genes: ALAOHMFO_05193
   Rhea 22828

5. 1-(5-phosphoribosyl)-5-[(5-phosphoribosylamino)methylideneamino)imidazole-4-carboxamide isomerase, EC 5.3.1.16
   1-(5-phospho-beta-D-ribosyl)-5-[(5-phospho-beta-D-ribosylamino)methylideneamino]imidazole-4-carboxamide(4-) <=> 5-[(5-phospho-1-deoxy-D-ribulos-1-ylimino)methylamino]-1-(5-phospho-beta-D-ribosyl)imidazole-4-carboxamide(4-)  (cytosol)
   Genes: ALAOHMFO_05195
   Rhea 15469

6. Imidazole-glycerol-3-phosphate synthase, EC 2.4.2.-, 4.1.3.-, 4.3.2.
   L-glutamine + 5-[(5-phospho-1-deoxy-D-ribulos-1-ylimino)methylamino]-1-(5-phospho-beta-D-ribosyl)imidazole-4-carboxamide(4-) => 5-amino-1-(5-phospho-D-ribosyl)imidazole-4-carboxamide(2-) + D-erythro-1-(imidazol-4-yl)glycerol 3-phosphate(2-) + L-glutamate(1-) + hydron  (cytosol)
   Genes: ALAOHMFO_05196 and ALAOHMFO_05194
   Rhea 24793

7. imidazoleglycerol-phosphate dehydratase, EC 4.2.1.19
   D-erythro-1-(imidazol-4-yl)glycerol 3-phosphate(2-) => water + 3-(imidazol-4-yl)-2-oxopropyl phosphate(2-)  (cytosol)
   Genes: ALAOHMFO_05198
   Rhea 11040

8. histidinol-phosphate transaminase, EC 2.6.1.9
   L-glutamate(1-) + 3-(imidazol-4-yl)-2-oxopropyl phosphate(2-) => 2-oxoglutarate(2-) + L-histidinol phosphate(1-)  (cytosol)
   Genes: ALAOHMFO_05199
   Rhea 23744

Genes: ALAOHMFO_05201, ALAOHMFO_05200, ALAOHMFO_05198, ALAOHMFO_00666, ALAOHMFO_05193, ALAOHMFO_05195, ALAOHMFO_05199, ALAOHMFO_05196, ALAOHMFO_05194